Valine, leucine and isoleucine degradation in Saccharomyces cerevisiae S288C
Subsystem of The Consensus Genome-Scale Metabolic Model of Yeast (ankueken/concordant_complexes), a genome-scale metabolic model of Saccharomyces cerevisiae S288C. It holds 49 reactions and 19 genes.

reaction | equation | compartment | EC | gene rule | PMID
r_0029: 2-oxo-4-methyl-3-carboxypentanoate decarboxylation | (2S)-2-isopropyl-3-oxosuccinate + H+ → 4-methyl-2-oxopentanoate + CO2 | cytoplasm | - | BAT2 | -
r_0699: leucine transaminase | 2-oxoglutarate + L-leucine ⇌ 4-methyl-2-oxopentanoate + L-glutamate | cytoplasm | - | BAT2 | -
r_0663: isoleucine transaminase | 2-oxoglutarate + L-isoleucine ⇌ (S)-3-methyl-2-oxopentanoate + L-glutamate | cytoplasm | - | BAT2 | -
r_1087: valine transaminase | 2-oxoglutarate + L-valine ⇌ 3-methyl-2-oxobutanoate + L-glutamate | cytoplasm | - | BAT2 | -
r_0030: 2-oxo-4-methyl-3-carboxypentanoate decarboxylation | (2S)-2-isopropyl-3-oxosuccinate + H+ → 4-methyl-2-oxopentanoate + CO2 | mitochondrion | - | BAT1 | -
r_0700: leucine transaminase | 2-oxoglutarate + L-leucine ⇌ 4-methyl-2-oxopentanoate + L-glutamate | mitochondrion | - | BAT1 | -
r_0664: isoleucine transaminase | 2-oxoglutarate + L-isoleucine ⇌ (S)-3-methyl-2-oxopentanoate + L-glutamate | mitochondrion | - | BAT1 | -
r_1088: valine transaminase, mitochondiral | 2-oxoglutarate + L-valine ⇌ 3-methyl-2-oxobutanoate + L-glutamate | mitochondrion | - | BAT1 | -
r_0068: 4-aminobutyrate transaminase | 2-oxoglutarate + gamma-aminobutyrate → L-glutamate + succinic semialdehyde | cytoplasm | - | UGA1 | -
r_0100: acetyl-CoA C-acyltransferase (palmitoyl-CoA) | 3-oxooctadecanoyl-CoA + CoA → acetyl-CoA + palmitoyl-CoA | peroxisome | - | POT1 | -
r_0101: acetyl-CoA C-acyltransferase (tetracosanoyl-CoA) | 3-oxohexacosanoyl-CoA + CoA → acetyl-CoA + tetracosanoyl-CoA | peroxisome | - | POT1 | -
r_0102: acetyl-CoA C-acyltransferase (myristoyl-CoA) | 3-oxopalmitoyl-CoA + CoA → acetyl-CoA + myristoyl-CoA | peroxisome | - | POT1 | -
r_0103: acetyl-CoA C-acetyltransferase | 2 acetyl-CoA ⇌ acetoacetyl-CoA + CoA | cytoplasm | - | ERG10 | -
r_0559: hydroxymethylglutaryl CoA synthase | acetoacetyl-CoA + acetyl-CoA + H2O → 3-hydroxy-3-methylglutaryl-CoA + CoA + H+ | cytoplasm | - | ERG13 | -
r_0105: acetyl-CoA C-acyltransferase (lauroyl-CoA) | 3-oxotetradecanoyl-CoA + CoA → acetyl-CoA + lauroyl-CoA | peroxisome | - | POT1 | -
r_0106: acetyl-CoA C-acyltransferase (octanoyl-CoA) | 3-oxodecanoyl-CoA + CoA → acetyl-CoA + octanoyl-CoA | peroxisome | - | POT1 | -
r_0107: acetyl-CoA C-acyltransferase (decanoyl-CoA) | 3-oxolauroyl-CoA + CoA → acetyl-CoA + decanoyl-CoA | peroxisome | - | POT1 | -
r_0173: aldehyde dehydrogenase (acetaldehyde, NADP) | acetaldehyde + H2O + NADP(+) → acetate + 2 H+ + NADPH | cytoplasm | - | ALD6 | -
r_0174: aldehyde dehydrogenase (acetylaldehyde, NAD) | acetaldehyde + H2O + NAD → acetate + 2 H+ + NADH | mitochondrion | - | ALD4 | -
r_0175: aldehyde dehydrogenase (acetylaldehyde, NADP) | acetaldehyde + H2O + NADP(+) → acetate + 2 H+ + NADPH | mitochondrion | - | ALD5 or ALD4 | -
r_0176: aldehyde dehydrogenase (indole-3-acetaldehyde, NAD) | H2O + indol-3-ylacetaldehyde + NAD → 2 H+ + indole-3-acetate + NADH | mitochondrion | - | ALD4 | -
r_0177: aldehyde dehydrogenase (indole-3-acetaldehyde, NADP) | H2O + indol-3-ylacetaldehyde + NADP(+) → 2 H+ + indole-3-acetate + NADPH | cytoplasm | - | ALD6 | -
r_0178: aldehyde dehydrogenase (indole-3-acetaldehyde, NADP) | H2O + indol-3-ylacetaldehyde + NADP(+) → 2 H+ + indole-3-acetate + NADPH | mitochondrion | - | ALD5 or ALD4 | -
r_0201: Aminobutyraldehyde dehydrogenase | 4-aminobutanal + H2O + NAD → gamma-aminobutyrate + 2 H+ + NADH | mitochondrion | - | ALD4 | -
r_0501: glycine cleavage system | L-glycine + NAD + THF → 5,10-methylenetetrahydrofolate + ammonium + CO2 + NADH | mitochondrion | - | GCV3 and GCV1 and LPD1 and GCV2 | -
r_0961: pyruvate dehydrogenase | CoA + NAD + pyruvate → acetyl-CoA + CO2 + NADH | mitochondrion | - | PDB1 and PDA1 and LPD1 and PDX1 and LAT1 | -
r_0104: acetyl-CoA C-acetyltransferase | 2 acetyl-CoA ⇌ acetoacetyl-CoA + CoA | mitochondrion | - | ERG10 | -
r_0560: hydroxymethylglutaryl CoA synthase | acetoacetyl-CoA + acetyl-CoA + H2O → 3-hydroxy-3-methylglutaryl-CoA + CoA + H+ | mitochondrion | - | ERG13 | -
r_1030: tetrahydrofolate aminomethyltransferase | 5,10-methenyl-THF + H2O → 5-formyltetrahydrofolic acid + H+ | mitochondrion | - | GCV3 and GCV1 and LPD1 and GCV2 | -
r_2283: acetyl-CoA C-acyltransferase (acetyl-CoA) | CoA + acetoacetyl-CoA → 2 acetyl-CoA | peroxisome | - | POT1 | -
r_2284: acetyl-CoA C-acyltransferase (butanoyl-CoA) | CoA + 3-oxohexanoyl-CoA → acetyl-CoA + butanoyl-CoA | peroxisome | - | POT1 | -
r_2285: acetyl-CoA C-acyltransferase (hexanoyl-CoA) | CoA + 3-oxooctanoyl-CoA → acetyl-CoA + hexanoyl-CoA | peroxisome | - | POT1 | -
r_2286: acetyl-CoA C-acyltransferase (stearoyl-CoA) | CoA + 3-oxoicosanoyl-CoA → acetyl-CoA + stearoyl-CoA | peroxisome | - | POT1 | -
r_2287: acetyl-CoA C-acyltransferase (icosanoyl-CoA) | CoA + 3-oxodocosanoyl-CoA → acetyl-CoA + icosanoyl-CoA | peroxisome | - | POT1 | -
r_2288: acetyl-CoA C-acyltransferase (docosanoyl-CoA) | CoA + 3-oxotetracosanoyl-CoA → acetyl-CoA + docosanoyl-CoA | peroxisome | - | POT1 | -
r_2289: acetyl-CoA C-acyltransferase (cis-tetradec-7-enoyl-CoA) | CoA + 3-oxo-cis-hexadec-9-enoyl-CoA → acetyl-CoA + cis-tetradec-7-enoyl-CoA | peroxisome | - | POT1 | -
r_2290: acetyl-CoA C-acyltransferase (cis-dodec-5-enoyl-CoA) | CoA + 3-oxo-cis-tetradec-7-enoyl-CoA → acetyl-CoA + cis-dodec-5-enoyl-CoA | peroxisome | - | POT1 | -
r_2291: acetyl-CoA C-acyltransferase (cis-dec-3-enoyl-CoA) | CoA + 3-oxo-cis-dodec-5-enoyl-CoA → acetyl-CoA + cis-dec-3-enoyl-CoA | peroxisome | - | POT1 | -
r_2292: acetyl-CoA C-acyltransferase (cis-hexadec-7-enoyl-CoA) | CoA + 3-oxo-cis-octadec-9-enoyl-CoA → acetyl-CoA + cis-hexadec-7-enoyl-CoA | peroxisome | - | POT1 | -
r_2293: acetyl-CoA C-acyltransferase (cis-tetradec-5-enoyl-CoA) | CoA + 3-oxo-cis-hexadec-7-enoyl-CoA → acetyl-CoA + cis-tetradec-5-enoyl-CoA | peroxisome | - | POT1 | -
r_2294: acetyl-CoA C-acyltransferase (cis-dodec-3-enoyl-CoA) | CoA + 3-oxo-cis-tetradec-5-enoyl-CoA → acetyl-CoA + cis-dodec-3-enoyl-CoA | peroxisome | - | POT1 | -
r_0504: glycine-cleavage complex (lipoamide) | H+ + L-glycine + lipoamide → CO2 + S(8)-aminomethyldihydrolipoamide | mitochondrion | - | GCV3 and GCV1 and LPD1 and GCV2 | -
r_0509: glycine-cleavage system (lipoamide) | S(8)-aminomethyldihydrolipoamide + THF → 5,10-methylenetetrahydrofolate + ammonium + dihydrolipoamide | mitochondrion | - | GCV3 and GCV1 and LPD1 and GCV2 | -
r_0505: glycine-cleavage complex (lipoamide) | dihydrolipoamide + NAD → H+ + lipoamide + NADH | mitochondrion | - | (GCV3 and GCV1 and LPD1 and GCV2) or (KGD2 and LPD1 and KGD1) | -
r_0832: oxoglutarate dehydrogenase (lipoamide) | 2-oxoglutarate + H+ + lipoamide → CO2 + S(8)-succinyldihydrolipoamide | mitochondrion | - | KGD2 and LPD1 and KGD1 | -
r_0831: oxoglutarate dehydrogenase (dihydrolipoamide S-succinyltransferase) | CoA + S(8)-succinyldihydrolipoamide → dihydrolipoamide + succinyl-CoA | mitochondrion | - | KGD2 and LPD1 and KGD1 | -
r_0506: glycine-cleavage complex (lipoylprotein) | L-glycine + lipoylprotein → CO2 + S(8)-aminomethyldihydrolipoylprotein | mitochondrion | - | GCV3 and GCV1 and LPD1 and GCV2 | -
r_0507: glycine-cleavage complex (lipoylprotein) | H+ + S(8)-aminomethyldihydrolipoylprotein + THF → 5,10-methylenetetrahydrofolate + ammonium + dihydrolipoylprotein | mitochondrion | - | GCV3 and GCV1 and LPD1 and GCV2 | -
r_0508: glycine-cleavage complex (lipoylprotein) | dihydrolipoylprotein + NAD → H+ + lipoylprotein + NADH | mitochondrion | - | GCV3 and GCV1 and LPD1 and GCV2 | -